Tryptophan metabolism in Staphylococcus aureus subsp. aureus MSHR1132
Subsystem of Path2Models BMID000000141448, a genome-scale metabolic model of Staphylococcus aureus subsp. aureus MSHR1132. It holds 6 reactions and 7 genes.
The model assigns no subsystems; reactions are grouped by the KEGG pathway of their KEGG reaction, so a group may be only a fragment of its pathway. Arrows are two-way because the pipeline did not curate directions.

reaction | equation | compartment | EC | gene rule | PMID
Acetyl-CoA:acetyl-CoA C-acetyltransferase | CoA + acetoacetyl-CoA(4-) ⇌ 2 acetyl-CoA(4-) | intracellular | 2.3.1.16, 2.3.1.9 | SAMSHR1132_RS01685 or SAMSHR1132_RS02765 | -
R02670 | 2 H(+) + 2 hydrogen peroxide + 2 superoxide + Cinnavalininate ⇌ 2 3-hydroxyanthranilate + 4 dioxygen | intracellular | 1.11.1.21, 1.11.1.6 | SAMSHR1132_RS06180 | -
3-(indol-3-yl)pyruvate carboxy-lyase [(2-indol-3-yl)acetaldehyde-forming] | H(+) + 3-(indol-3-yl)pyruvate ⇌ CO(2) + indole-3-acetaldehyde | intracellular | 4.1.1.43, 4.1.1.74 | SAMSHR1132_RS00835 | -
Glutaryl-CoA:(acceptor) 2,3-oxidoreductase (decarboxylating) | CO(2) + crotonoyl-CoA(4-) + a reduced electron-transfer flavoprotein ⇌ Electron-transferring flavoprotein + glutaryl-CoA(5-) | intracellular | 1.3.8.6, 1.3.99.7 | fadE | -
2-oxoadipate dehydrogenase complex | CoA + 2-oxoadipate(2-) + NAD(+) ⇌ NADH(2-) + CO(2) + glutaryl-CoA(5-) | intracellular | 1.2.1.52, 1.2.4.2, 1.8.1.4, 2.3.1.61 | SAMSHR1132_RS06575 | -
(S)-3-Hydroxybutanoyl-CoA:NAD+ oxidoreductase | H(+) + NADH(2-) + acetoacetyl-CoA(4-) ⇌ (S)-3-hydroxybutanoyl-CoA(4-) + NAD(+) | intracellular | 1.1.1.157, 1.1.1.211, 1.1.1.35 | fadB | -